Drug metabolism in Homo sapiens (part 2 of 3)
Subsystem of Recon3D_copy (cdanielmachado/fluxbound), a genome-scale metabolic model of Homo sapiens. It holds 572 reactions and 55 genes.
The model file names no subsystems; reactions are grouped by the subsystem or pathway that their identifiers have in BiGG, VMH, KEGG or MetaCyc, so a group may be only a fragment of its pathway.

183. Efflux of 15, 31-O-Didesmethyl-tacrolimus into bile (1531TACRteb)
   15, 31-O-Didesmethyl-tacrolimus [cytosol] + ATP [cytosol] + H2O [cytosol] → 15, 31-O-Didesmethyl-tacrolimus [extracellular space] + ADP [cytosol] + H+ [cytosol] + Phosphate [cytosol]

184. Demethylation of tacrolimus to 15-O-desmethyl tacrolimus in hepatocytes (15DMThr)
   S-Adenosyl-L-homocysteine + H+ + Tacrolimus → 15-DMT or M-III, 15-O-desmethyl tacrolimus + S-Adenosyl-L-methionine  (endoplasmic reticulum)

185. Demethylation of 15-O-desmethyl tacrolimus to 15, 31-O-Didesmethyl-tacrolimus in hepatocytes (1531TACRhr)
   15-DMT or M-III, 15-O-desmethyl tacrolimus + S-Adenosyl-L-homocysteine + H+ → 15, 31-O-Didesmethyl-tacrolimus + S-Adenosyl-L-methionine  (endoplasmic reticulum)

186. 15DMTitr
   15-DMT or M-III, 15-O-desmethyl tacrolimus [endoplasmic reticulum] ⇌ 15-DMT or M-III, 15-O-desmethyl tacrolimus [cytosol]

187. Efflux of 15-O-desmethyl tacrolimus into intestinal lumen by ABC transporter (15DMTtu)
   15-DMT or M-III, 15-O-desmethyl tacrolimus [cytosol] + ATP [cytosol] + H2O [cytosol] → 15-DMT or M-III, 15-O-desmethyl tacrolimus [extracellular space] + ADP [cytosol] + H+ [cytosol] + Phosphate [cytosol]

188. Exit of 15-O-desmethyl tacrolimus into portal blood (15DMTtep)
   15-DMT or M-III, 15-O-desmethyl tacrolimus [cytosol] ⇌ 15-DMT or M-III, 15-O-desmethyl tacrolimus [extracellular space]

189. Demethylation of tacrolimus to 31-O-desmethyl tacrolimus in hepatocytes (31DMThr)
   S-Adenosyl-L-homocysteine + H+ + Tacrolimus → 31-DMT or M-II, 31-O-desmethyl tacrolimus + S-Adenosyl-L-methionine  (endoplasmic reticulum)

190. 31DMTitr
   31-DMT or M-II, 31-O-desmethyl tacrolimus [endoplasmic reticulum] ⇌ 31-DMT or M-II, 31-O-desmethyl tacrolimus [cytosol]

191. Efflux of 31-O-desmethyl tacrolimus into intestinal lumen by ABC transporter (31DMTtu)
   31-DMT or M-II, 31-O-desmethyl tacrolimus [cytosol] + ATP [cytosol] + H2O [cytosol] → 31-DMT or M-II, 31-O-desmethyl tacrolimus [extracellular space] + ADP [cytosol] + H+ [cytosol] + Phosphate [cytosol]

192. Exit of 31-O-desmethyl tacrolimus into portal blood (31DMTtep)
   31-DMT or M-II, 31-O-desmethyl tacrolimus [cytosol] ⇌ 31-DMT or M-II, 31-O-desmethyl tacrolimus [extracellular space]

193. Demethylation of cerivastatin-M23 to M24 in hepatocytes (CRVS23M24hc)
   S-Adenosyl-L-homocysteine + Cerivastatin-M23 + 2 H+ + NADPH + O2 → S-Adenosyl-L-methionine + Cerivastatin-M24 + Hydrogen peroxide + NADP+  (endoplasmic reticulum)
   Genes: CYP2C8 or CYP3A4

194. CRVSM24itr
   Cerivastatin-M24 [endoplasmic reticulum] ⇌ Cerivastatin-M24 [cytosol]

195. Efflux of cerivastatin-M24 into bile (CRVSM24teb)
   ATP [cytosol] + Cerivastatin-M24 [cytosol] + H2O [cytosol] → ADP [cytosol] + Cerivastatin-M24 [extracellular space] + H+ [cytosol] + Phosphate [cytosol]
   Genes: ABCG2

196. Exit of cerivastatin-M24 into hepatic vein (CRVSM24tev)
   Cerivastatin-M24 [cytosol] ⇌ Cerivastatin-M24 [extracellular space]

197. Demethylation of rosuvastatin in hepatocytes (NDERSVhc)
   2 S-Adenosyl-L-homocysteine + H+ + NADPH + O2 + Rosuvastatin → 2 S-Adenosyl-L-methionine + Hydrogen peroxide + NADP+ + N-desmethyl-rosuvastatin  (endoplasmic reticulum)
   Genes: CYP2C9 or CYP2C19

198. NDERSVitr
   N-desmethyl-rosuvastatin [cytosol] ⇌ N-desmethyl-rosuvastatin [endoplasmic reticulum]

199. Demethylation of nitropyridine metabolite of nifedipine in hepatocytes (NFDDMEThr)
   S-Adenosyl-L-homocysteine + Nitropyridine metabolite of nifedipine → S-Adenosyl-L-methionine + Acid metabolite of nifedipine  (endoplasmic reticulum)

200. Oxidation of acid metabolite of nifedipine in hepatocytes (NFDACOXDhc)
   H+ + NADPH + Acid metabolite of nifedipine + O2 → H2O + NADP+ + Hydroxy metabolite of nifedipine  (endoplasmic reticulum)
   Genes: CYP3A4 or CYP3A5

201. NFDOHitr
   Hydroxy metabolite of nifedipine [endoplasmic reticulum] ⇌ Hydroxy metabolite of nifedipine [cytosol]

202. Exit of hydroxy metabolite of nifedipine into portal vein (NFDOHtep)
   Hydroxy metabolite of nifedipine [cytosol] ⇌ Hydroxy metabolite of nifedipine [extracellular space]

203. Lactonization of hydroxy metabolite of nifedipine in hepatocytes (NFDLAChc)
   H+ + Hydroxy metabolite of nifedipine ⇌ H2O + Lactone form of nifedipine  (cytosol)

204. Exit of lactone form of nifedipine into portal vein (NFDLACtep)
   Lactone form of nifedipine [cytosol] ⇌ Lactone form of nifedipine [extracellular space]

205. NFDACitr
   Acid metabolite of nifedipine [endoplasmic reticulum] ⇌ Acid metabolite of nifedipine [cytosol]

206. Exit of acid metabolite of nifedipine into portal vein (NFDACtep)
   Acid metabolite of nifedipine [cytosol] ⇌ Acid metabolite of nifedipine [extracellular space]

207. Oxidation of fluvastatin to N-desisopropyl-fluvastatin in hepatocytes (DESFVShc)
   3 S-Adenosyl-L-homocysteine + Fluvastatin + 4 H+ + NADPH + O2 → 3 S-Adenosyl-L-methionine + N-desisopropyl-fluvastatin + Hydrogen peroxide + NADP+  (endoplasmic reticulum)
   Genes: CYP2C9

208. DESFVSitr
   N-desisopropyl-fluvastatin [cytosol] ⇌ N-desisopropyl-fluvastatin [endoplasmic reticulum]

209. Oxidation of pravastatin to desacyl pravastatin in hepatocytes (DSPVShc)
   5 S-Adenosyl-L-homocysteine + 6 H+ + NADPH + Pravastatin → 5 S-Adenosyl-L-methionine + Desacyl dehydro-pravastatin + 2 H2O + NADP+  (endoplasmic reticulum)
   Genes: CYP3A4

210. DSPVSitr
   Desacyl dehydro-pravastatin [endoplasmic reticulum] ⇌ Desacyl dehydro-pravastatin [cytosol]

211. Efflux of desacyl dehydro-pravastatin into bile (DSPVSteb)
   ATP [cytosol] + Desacyl dehydro-pravastatin [cytosol] + H2O [cytosol] → ADP [cytosol] + Desacyl dehydro-pravastatin [extracellular space] + H+ [cytosol] + Phosphate [cytosol]
   Genes: ABCC2 or ABCG2 or ABCB11

212. Exit of desacyl dehydro-pravastatin into hepatic vein (DSPVStev)
   Desacyl dehydro-pravastatin [cytosol] ⇌ Desacyl dehydro-pravastatin [extracellular space]

213. Formation of epoxy derivative of tacrolimus in hepatocytes (EPOXTAChr)
   3 S-Adenosyl-L-homocysteine + 3 H+ + O2 + Tacrolimus → 3 S-Adenosyl-L-methionine + 31-O-Desmethyl,19-Hydroxy,37, 39-Epoxy-tacrolimus  (endoplasmic reticulum)

214. EPOXTACitr
   31-O-Desmethyl,19-Hydroxy,37, 39-Epoxy-tacrolimus [cytosol] ⇌ 31-O-Desmethyl,19-Hydroxy,37, 39-Epoxy-tacrolimus [endoplasmic reticulum]

215. Glucuronidation of 3-methoxy-acetaminophen in hepatocytes (GLC3MEACPhr)
   3-methoxy-acetaminophen + S-Adenosyl-L-homocysteine + UDP-D-glucuronate → S-Adenosyl-L-methionine + Glucuronide-conjugate of 3-methoxy-acetaminophen + UDP  (endoplasmic reticulum)
   Genes: UGT1A9 or UGT1A6 or UGT1A1

216. GLC3MEACPitr
   Glucuronide-conjugate of 3-methoxy-acetaminophen [cytosol] ⇌ Glucuronide-conjugate of 3-methoxy-acetaminophen [endoplasmic reticulum]

217. PAPitr
   Adenosine 3',5'-bisphosphate [endoplasmic reticulum] ⇌ Adenosine 3',5'-bisphosphate [cytosol]

218. Glucuronidation of thiomethyl-acetaminophen conjugate in hepatocytes (GTACMPhr)
   Thiomethyl-conjugate-acetaminophen + UDP-D-glucuronate → Glucuronide-thiomethyl-acetaminophen conjugate + H+ + UDP  (endoplasmic reticulum)

219. GTACMPitr
   Glucuronide-thiomethyl-acetaminophen conjugate [cytosol] ⇌ Glucuronide-thiomethyl-acetaminophen conjugate [endoplasmic reticulum]

220. TMACMPitr
   Thiomethyl-conjugate-acetaminophen [endoplasmic reticulum] ⇌ Thiomethyl-conjugate-acetaminophen [cytosol]

221. Sulphation of thiomethyl-acetaminophen conjugate in hepatocytes (STACMPhc)
   3'-Phosphoadenylyl sulfate + Thiomethyl-conjugate-acetaminophen → H+ + Adenosine 3',5'-bisphosphate + Sulphate-conjugate of thiomethyl-acetaminophen  (cytosol)

222. Efflux of sulphate-thiomethyl-acetaminophen conjugate into hepatic vein (STACMPtev)
   ATP [cytosol] + H2O [cytosol] + Sulphate-conjugate of thiomethyl-acetaminophen [cytosol] → ADP [cytosol] + H+ [cytosol] + Phosphate [cytosol] + Sulphate-conjugate of thiomethyl-acetaminophen [extracellular space]

223. Formation of thiomethyl-sulphoxide-conjugate of acetaminophen in hepatocytes (THSACMPhr)
   H+ + NADPH + O2 + Thiomethyl-conjugate-acetaminophen → H2O + NADP+ + Thiomethyl-sulphoxide-conjugate-acetaminophen  (endoplasmic reticulum)

224. THSACMPitr
   Thiomethyl-sulphoxide-conjugate-acetaminophen [endoplasmic reticulum] ⇌ Thiomethyl-sulphoxide-conjugate-acetaminophen [cytosol]

225. Sulphation of thiomethyl-sulphoxide-conjugate of acetaminophen in hepatocytes (TSACMSULhc)
   3'-Phosphoadenylyl sulfate + Thiomethyl-sulphoxide-conjugate-acetaminophen → H+ + Adenosine 3',5'-bisphosphate + Thiomethyl-sulphoxide-acetaminophen-sulphate  (cytosol)

226. Efflux of thiomethyl-sulphoxide-acetaminophen-sulphate into hepatic vein (TSACMSULtev)
   ATP [cytosol] + H2O [cytosol] + Thiomethyl-sulphoxide-acetaminophen-sulphate [cytosol] → ADP [cytosol] + H+ [cytosol] + Phosphate [cytosol] + Thiomethyl-sulphoxide-acetaminophen-sulphate [extracellular space]

227. Glucuronidation of thiomethyl-sulphoxide-conjugate of acetaminophen in hepatocytes (TSACMGLUChr)
   Thiomethyl-sulphoxide-conjugate-acetaminophen + UDP-D-glucuronate → H+ + Thiomethyl-sulphoxide-acetaminophen-glucuronide + UDP  (endoplasmic reticulum)

228. TSACMGLUCitr
   Thiomethyl-sulphoxide-acetaminophen-glucuronide [cytosol] ⇌ Thiomethyl-sulphoxide-acetaminophen-glucuronide [endoplasmic reticulum]

229. CRVSM31itr
   Cerivastatin-M31 [cytosol] ⇌ Cerivastatin-M31 [endoplasmic reticulum]

230. CRVSM22itr
   Cerivastatin-M22 [endoplasmic reticulum] ⇌ Cerivastatin-M22 [cytosol]

231. De-lactonization of cerivastatin-M22 to cerivastatin-M1 in hepatocytes (CRVSM1SPhc)
   S-Adenosyl-L-homocysteine + Cerivastatin-M22 + H2O + H+ → S-Adenosyl-L-methionine + Cerivastatin-M1  (cytosol)

232. Formation of 3-methoxy-acetaminophen in hepatocytes (3MEACMPhc)
   3-hydroxy-acetaminophen + S-Adenosyl-L-methionine → 3-methoxy-acetaminophen + S-Adenosyl-L-homocysteine + H+  (cytosol)

233. Sulphation of 3-methoxy-acetaminophen in hepatocytes (S3MEACMPhc)
   3-methoxy-acetaminophen + S-Adenosyl-L-homocysteine + 3'-Phosphoadenylyl sulfate → S-Adenosyl-L-methionine + Adenosine 3',5'-bisphosphate + Sulphate-conjugate-3-methoxy-acetaminophen  (cytosol)

234. Thioesterase/ hydrolase for release of des-isoproylpropionic-acid-fluvastatin in hepatocytes (PROFVShc)
   2 S-Adenosyl-L-methionine + H2O + Des-isoproylpropionic-acid-fluvastatin-CoA → 2 S-Adenosyl-L-homocysteine + CoA + 2 H+ + Des-isoproylpropionic-acid-fluvastatin  (cytosol)

235. Demethylation of AM1c9 to AM1c4N9 in hepatocytes (alternative mechanism) (AM1C4N9CShc)
   S-Adenosyl-L-homocysteine + AM1c9 (cyclosporine) + H+ → AM1c4N9 (cyclosporine) + S-Adenosyl-L-methionine  (cytosol)

236. Efflux of AM1c4N9-cyclosporine into bile (AM1C4N9CSteb)
   AM1c4N9 (cyclosporine) [cytosol] + ATP [cytosol] + H2O [cytosol] → ADP [cytosol] + AM1c4N9 (cyclosporine) [extracellular space] + H+ [cytosol] + Phosphate [cytosol]

237. De-lactonization of cerivastatin-M31 to cerivastatin-M23 in hepatocytes (DELACCRVSM23hc)
   S-Adenosyl-L-homocysteine + Cerivastatin-M31 + H2O + H+ → S-Adenosyl-L-methionine + Cerivastatin-M23  (cytosol)

238. Exit of cerivastatin-M23 into hepatic vein (CRVSM23tev)
   Cerivastatin-M23 [cytosol] ⇌ Cerivastatin-M23 [extracellular space]

239. Efflux of cerivastatin-M23 into bile (CRVSM23teb)
   ATP [cytosol] + Cerivastatin-M23 [cytosol] + H2O [cytosol] → ADP [cytosol] + Cerivastatin-M23 [extracellular space] + H+ [cytosol] + Phosphate [cytosol]
   Genes: ABCG2

240. Demethylation of AM9 to AM4N9 in hepatocytes (AM4N9CShc)
   S-Adenosyl-L-homocysteine + AM9 (cyclosporine) + H+ → AM4N9 (cyclosporine) + S-Adenosyl-L-methionine  (cytosol)

241. Efflux of AM4N9-cyclosporine into hepatic vein (AM4N9CStev)
   AM4N9 (cyclosporine) [cytosol] ⇌ AM4N9 (cyclosporine) [extracellular space]

242. Efflux of AM4N9-cyclosporine into bile (AM4NC9CSteb)
   AM4N9 (cyclosporine) [cytosol] + ATP [cytosol] + H2O [cytosol] → ADP [cytosol] + AM4N9 (cyclosporine) [extracellular space] + H+ [cytosol] + Phosphate [cytosol]

243. AM4N9CSitr
   AM4N9 (cyclosporine) [endoplasmic reticulum] ⇌ AM4N9 (cyclosporine) [cytosol]

244. Demethylation of cyclosporine to AM4N in hepatocytes (AM4NCShr)
   S-Adenosyl-L-homocysteine + Cyclosporine + H+ → AM4N (cyclosporine) + S-Adenosyl-L-methionine  (cytosol)

245. Efflux of AM4N-cyclosporine into bile (AM4NCSteb)
   AM4N (cyclosporine) [cytosol] + ATP [cytosol] + H2O [cytosol] → ADP [cytosol] + AM4N (cyclosporine) [extracellular space] + H+ [cytosol] + Phosphate [cytosol]

246. Efflux of AM4N (cyclosporine) into portal blood (AM4NCStep)
   AM4N (cyclosporine) [cytosol] ⇌ AM4N (cyclosporine) [extracellular space]

247. AM4NCSitr
   AM4N (cyclosporine) [cytosol] ⇌ AM4N (cyclosporine) [endoplasmic reticulum]

248. Oxidation of AM4N to AM4N9 in hepatocytes (AM4N9CShr)
   AM4N (cyclosporine) + H+ + NADPH + O2 → AM4N9 (cyclosporine) + H2O + NADP+  (endoplasmic reticulum)

249. Demethylation of AM1A to AM1A4N in hepatocytes (AM1A4NCShc)
   S-Adenosyl-L-homocysteine + AM1A (cyclosporine) + H+ → AM1A4N (cyclosporine) + S-Adenosyl-L-methionine  (cytosol)

250. Efflux of AM1A4N-cyclosporine into bile (AM1A4NCSteb)
   AM1A4N (cyclosporine) [cytosol] + ATP [cytosol] + H2O [cytosol] → ADP [cytosol] + AM1A4N (cyclosporine) [extracellular space] + H+ [cytosol] + Phosphate [cytosol]

251. Exit of des-isoproylpropionic-acid-fluvastatin into hepatic vein (PROFVStev)
   Des-isoproylpropionic-acid-fluvastatin [cytosol] ⇌ Des-isoproylpropionic-acid-fluvastatin [extracellular space]

252. Efflux of sulphate-conjugate-3-methoxy-acetaminophen into hepatic vein (S3MEACMPtev)
   ATP [cytosol] + H2O [cytosol] + Sulphate-conjugate-3-methoxy-acetaminophen [cytosol] → ADP [cytosol] + H+ [cytosol] + Phosphate [cytosol] + Sulphate-conjugate-3-methoxy-acetaminophen [extracellular space]

253. 3MEACMPitr
   3-methoxy-acetaminophen [cytosol] ⇌ 3-methoxy-acetaminophen [endoplasmic reticulum]

254. Exit of cerivastatin-M1 into hepatic vein (CRVS1tev)
   Cerivastatin-M1 [cytosol] ⇌ Cerivastatin-M1 [extracellular space]

255. Efflux of cerivastatin-M1 into bile (CRVSM1teb)
   ATP [cytosol] + Cerivastatin-M1 [cytosol] + H2O [cytosol] → ADP [cytosol] + Cerivastatin-M1 [extracellular space] + H+ [cytosol] + Phosphate [cytosol]
   Genes: ABCG2

256. Hydroxylation of cerivastatin-M1 to M24 in hepatocytes (CRVS1M24hc)
   Cerivastatin-M1 + H+ + NADPH + O2 → Cerivastatin-M24 + H2O + NADP+  (endoplasmic reticulum)
   Genes: CYP2C8 or CYP3A4

257. Glucuronidation of cerivastatin-M1 (CVM1GLUChc)
   Cerivastatin-M1 + UDP-D-glucuronate → Cerivastatin-M1-glucuronide + H+ + UDP  (endoplasmic reticulum)
   Genes: UGT1A1 or UGT1A3

258. Beta-glucuronidase of cerivastatin-M1-glucuronide to M1 form (CRVSM1hr)
   Cerivastatin-M1-glucuronide + H2O → Cerivastatin-M1 + D-Glucuronate  (endoplasmic reticulum)
   Genes: GUSB

259. Hydroxylation of cerivastatin to M23 in hepatocytes (CRVSM23hc)
   Cerivastatin + H+ + NADPH + O2 → Cerivastatin-M23 + H2O + NADP+  (endoplasmic reticulum)
   Genes: CYP2C8

260. Glucuronidation of cerivastatin-M23 (CVM23GLUChc)
   Cerivastatin-M23 + UDP-D-glucuronate → Cerivastatin-M23-glucuronide + H+ + UDP  (endoplasmic reticulum)
   Genes: UGT1A1 or UGT1A3

261. Beta-glucuronidase of cerivastatin-M23-glucuronide to M23 form (CRVSM23hr)
   Cerivastatin-M23-glucuronide + H2O → Cerivastatin-M23 + D-Glucuronate  (endoplasmic reticulum)
   Genes: GUSB

262. Uptake of fluvastatin by enterocytes (FVStu)
   Fluvastatin [extracellular space] + Bicarbonate [cytosol] ⇌ Fluvastatin [cytosol] + Bicarbonate [extracellular space]
   Genes: SLCO2B1

263. Efflux of fluvastatin from enterocytes into portal blood (FVStep)
   Fluvastatin [cytosol] ⇌ Fluvastatin [extracellular space]

264. FVSitr
   Fluvastatin [cytosol] ⇌ Fluvastatin [endoplasmic reticulum]

265. Oxidation of fluvastatin to 5-hydroxy-fluvastatin in hepatocytes (5OHFVShc)
   Fluvastatin + H+ + NADPH + O2 → 5-hydroxy-fluvastatin + H2O + NADP+  (endoplasmic reticulum)
   Genes: CYP2C9 or CYP3A4 or CYP2C8 or CYP2D6

266. Glucuronidation of 5-hydroxy-fluvastatin (5OHFVSGLUhc)
   5-hydroxy-fluvastatin + UDP-D-glucuronate → 5-hydroxy-fluvastatin-glucuronide + H+ + UDP  (endoplasmic reticulum)

267. 5OHFVSGLUitr
   5-hydroxy-fluvastatin-glucuronide [cytosol] ⇌ 5-hydroxy-fluvastatin-glucuronide [endoplasmic reticulum]

268. Glucuronidation of 6-hydroxy-fluvastatin (6OHFVSGLUhc)
   5-hydroxy-fluvastatin + UDP-D-glucuronate → 6-hydroxy-fluvastatin-glucuronide + H+ + UDP  (endoplasmic reticulum)

269. 6OHFVSGLUitr
   6-hydroxy-fluvastatin-glucuronide [cytosol] ⇌ 6-hydroxy-fluvastatin-glucuronide [endoplasmic reticulum]

270. 5OHFVSitr
   5-hydroxy-fluvastatin [endoplasmic reticulum] ⇌ 5-hydroxy-fluvastatin [cytosol]

271. Efflux of 5-hydroxy-fluvastatin into bile for excretion into faeces (5OHFVSteb)
   5-hydroxy-fluvastatin [cytosol] + ATP [cytosol] + H2O [cytosol] → 5-hydroxy-fluvastatin [extracellular space] + ADP [cytosol] + H+ [cytosol] + Phosphate [cytosol]

272. Oxidation of fluvastatin to 6-hydroxy-fluvastatin in hepatocytes (6OHFVShc)
   Fluvastatin + H+ + NADPH + O2 → 6-hydroxy-fluvastatin + H2O + NADP+  (endoplasmic reticulum)
   Genes: CYP2C9

273. 6OHFVSitr
   6-hydroxy-fluvastatin [cytosol] ⇌ 6-hydroxy-fluvastatin [endoplasmic reticulum]

274. Glucuronidation of fluvastatin (FVSGLUChc)
   Fluvastatin + UDP-D-glucuronate → Fluvstatin-glucuronide + H+ + UDP  (endoplasmic reticulum)

275. Spontaneous conversion of glucuronide to trans-lactone-fluvastatin in hepatocytes (TLACFVShc)
   Fluvstatin-glucuronide → D-Glucuronate + Trans-lactone-fluvastatin  (endoplasmic reticulum)

276. Hydrolysis of lactone to fluvastatin in hepatocytes (FVShc)
   H2O + Trans-lactone-fluvastatin → Fluvastatin  (endoplasmic reticulum)

277. TLACFVSitr
   Trans-lactone-fluvastatin [endoplasmic reticulum] ⇌ Trans-lactone-fluvastatin [cytosol]

278. Exit of trans-lactone-fluvastatin into hepatic vein for excretion in urine (TLACFVStev)
   Trans-lactone-fluvastatin [cytosol] ⇌ Trans-lactone-fluvastatin [extracellular space]

279. FVSitx
   Fluvastatin [cytosol] ⇌ Fluvastatin [peroxisome/glyoxysome]

280. Formation of deoxy-fluvastatin-dinor (DEOXFVShc)
   CoA + Fluvastatin + H2O + NAD+ → Acetyl-CoA + Deoxy-fluvastatin-dinor + Hydrogen peroxide + H+ + NADH  (peroxisome/glyoxysome)
   Genes: ACOX1 or EHHADH or HSD17B4 or ACAA1

281. DEOXFVSitx
   Deoxy-fluvastatin-dinor [cytosol] ⇌ Deoxy-fluvastatin-dinor [peroxisome/glyoxysome]

282. Efflux of fluvastatin into bile for excretion into faeces (FVSteb)
   ATP [cytosol] + Fluvastatin [cytosol] + H2O [cytosol] → ADP [cytosol] + Fluvastatin [extracellular space] + H+ [cytosol] + Phosphate [cytosol]

283. Threo isomer formation of fluvastatin (THRFVShc)
   Fluvastatin → Threo-isomer of fluvastain  (cytosol)

284. Exit of threo-isomer of fluvastain into hepatic vein for excretion in urine (THRFVStev)
   Threo-isomer of fluvastain [cytosol] ⇌ Threo-isomer of fluvastain [extracellular space]

285. FVSCOAhc
   ATP + CoA + Fluvastatin → AMP + Fluvastatin-CoA form + Diphosphate  (cytosol)

286. FVSCOAitx
   Fluvastatin-CoA form [cytosol] ⇌ Fluvastatin-CoA form [peroxisome/glyoxysome]

287. Beta oxidation (4 cycles) & CYP oxidation of fluvastatin-CoA to des-isoproylpropionic-acid-fluvastatin-CoA in hepatocytes (PROFVSCOAhc)
   4 CoA + Fluvastatin-CoA form + 4 NAD+ + NADPH + 2 O2 → 4 Acetyl-CoA + 2 Hydrogen peroxide + 2 H2O + 4 H+ + 4 NADH + NADP+ + Des-isoproylpropionic-acid-fluvastatin-CoA  (peroxisome/glyoxysome)
   Genes: ACOX1 or EHHADH or HSD17B4 or ACAA1 or CYP2C9

288. PROFVSCOAitx
   Des-isoproylpropionic-acid-fluvastatin-CoA [peroxisome/glyoxysome] ⇌ Des-isoproylpropionic-acid-fluvastatin-CoA [cytosol]

289. Uptake of simvastatin by hepatocytes (SMVthep)
   Bicarbonate [cytosol] + Simvastatin lactone form [extracellular space] ⇌ Bicarbonate [extracellular space] + Simvastatin lactone form [cytosol]
   Genes: SLCO1B1

290. Uptake of pitavastatin by enterocytes (PTVSTtu)
   Bicarbonate [cytosol] + Pitavastatin [extracellular space] ⇌ Bicarbonate [extracellular space] + Pitavastatin [cytosol]
   Genes: SLCO1A2 or SLCO2B1

291. Uptake of pravastatin by enterocytes (PVSOATPtu)
   Bicarbonate [cytosol] + Pravastatin [extracellular space] ⇌ Bicarbonate [extracellular space] + Pravastatin [cytosol]
   Genes: SLCO2B1

292. Isomerization of pravastatin to 3-alpha-iso-pravastatin in hepatocytes (3ISPVShc)
   Pravastatin → 3-alpha-iso-pravastatin  (cytosol)

293. Isomerization of pravastatin to 6-epi-pravastatin in hepatocytes (6EPVShc)
   Pravastatin → 6-epipravastatin  (cytosol)

294. Pravastatin exit into portal blood (PVStep)
   Pravastatin [cytosol] ⇌ Pravastatin [extracellular space]

295. Uptake of pravastatin by enterocytes via proton coupled mechanism (PVSHtu)
   H+ [extracellular space] + Pravastatin [extracellular space] ⇌ H+ [cytosol] + Pravastatin [cytosol]

296. Pravastatin efflux into lumen for excretion into feces (PVSATPtu)
   ATP [cytosol] + H2O [cytosol] + Pravastatin [cytosol] → ADP [cytosol] + H+ [cytosol] + Phosphate [cytosol] + Pravastatin [extracellular space]
   Genes: ABCC2 or ABCG2

297. PVSitr
   Pravastatin [cytosol] ⇌ Pravastatin [endoplasmic reticulum]

298. Conversion of pravastatin to 3-alpha-5-beta-dihydroxy pravastatin in entercoytes (35DHPVShc)
   H+ + 2 NADPH + 2 O2 + Pravastatin → 3'-alpha,5'beta-dihydroxy-pravastatin / 3'-alpha5'beta6'beta-trihydroxy pravastatin + 2 H2O + 2 NADP+  (endoplasmic reticulum)
   Genes: CYP3A4

299. Formation of triol metabolite of pravastatin in hepatocytes (TRIPVShc)
   2 H+ + 2 NADPH + 2 O2 + Pravastatin → Hydrogen peroxide + 2 NADP+ + Triol metabolite of pravastatin  (endoplasmic reticulum)
   Genes: CYP3A4

300. Oxidation of triol metabolite to 3-keto-5,6,-dihydroxy-pravastatin in hepatocytes (56DHPVShc)
   H+ + NADPH + O2 + Triol metabolite of pravastatin → 3-keto-5,6,-dihydroxy-pravastatin + 2 H2O + NADP+  (endoplasmic reticulum)
   Genes: CYP3A4

301. 56DHPVSitr
   3-keto-5,6,-dihydroxy-pravastatin [endoplasmic reticulum] ⇌ 3-keto-5,6,-dihydroxy-pravastatin [cytosol]

302. Exit of 3-keto-5,6,-dihydroxy-pravastatin into hepatic vein (56DHPVStev)
   3-keto-5,6,-dihydroxy-pravastatin [cytosol] ⇌ 3-keto-5,6,-dihydroxy-pravastatin [extracellular space]

303. Efflux of 3-keto-5,6,-dihydroxy-pravastatin into bile (56DHPVSteb)
   3-keto-5,6,-dihydroxy-pravastatin [cytosol] + ATP [cytosol] + H2O [cytosol] → 3-keto-5,6,-dihydroxy-pravastatin [extracellular space] + ADP [cytosol] + H+ [cytosol] + Phosphate [cytosol]
   Genes: ABCC2 or ABCG2 or ABCB11

304. TRIPVSitr
   Triol metabolite of pravastatin [endoplasmic reticulum] ⇌ Triol metabolite of pravastatin [cytosol]

305. Efflux of triol metabolite of pravastatin into bile (TRIPVSteb)
   ATP [cytosol] + H2O [cytosol] + Triol metabolite of pravastatin [cytosol] → ADP [cytosol] + H+ [cytosol] + Phosphate [cytosol] + Triol metabolite of pravastatin [extracellular space]
   Genes: ABCC2 or ABCG2 or ABCB11

306. Exit of triol metabolite of pravastatin into hepatic vein (TRIPVStev)
   Triol metabolite of pravastatin [cytosol] ⇌ Triol metabolite of pravastatin [extracellular space]

307. Oxidation of pravastatin to 3-hydroxy pravastatin in hepatocytes (3HPVShc)
   H+ + NADPH + O2 + Pravastatin → 3'-S-hydroxy-pravastatin + H2O + NADP+  (endoplasmic reticulum)
   Genes: CYP3A4 or CYP4F3 or CYP4F2

308. Glucuronidation of pravastatin in hepatocytes (PVSGLUChc)
   Pravastatin + UDP-D-glucuronate → H+ + Pravastatin glucuronide + UDP  (endoplasmic reticulum)

309. PVSGLUCitr
   Pravastatin glucuronide [endoplasmic reticulum] ⇌ Pravastatin glucuronide [cytosol]

310. Exit of pravastatin glucuronide into hepatic vein (PVSGLUCtev)
   Pravastatin glucuronide [cytosol] ⇌ Pravastatin glucuronide [extracellular space]

311. Efflux of pravastatin glucuronide into bile (PVSGLUCteb)
   ATP [cytosol] + H2O [cytosol] + Pravastatin glucuronide [cytosol] → ADP [cytosol] + H+ [cytosol] + Phosphate [cytosol] + Pravastatin glucuronide [extracellular space]
   Genes: ABCC2 or ABCG2 or ABCB11

312. Efflux of pitavastatin by BCRP from the enterocytes into lumen (PTVSTATPtu)
   ATP [cytosol] + H2O [cytosol] + Pitavastatin [cytosol] → ADP [cytosol] + H+ [cytosol] + Phosphate [cytosol] + Pitavastatin [extracellular space]
   Genes: ABCG2

313. Efflux of pitavastatin from enterocytes into portal blood (PTVSTtep)
   Pitavastatin [cytosol] ⇌ Pitavastatin [extracellular space]

314. PTVSTitr
   Pitavastatin [cytosol] ⇌ Pitavastatin [endoplasmic reticulum]

315. Oxidation of pitavastatin to pitavastatin-M13 in hepatocytes (PTVSTM13hr)
   H+ + NADPH + 2 O2 + Pitavastatin → Hydrogen peroxide + NADP+ + Pitavastatin-M13  (endoplasmic reticulum)
   Genes: CYP2C9 or CYP2C8

316. PTVSTM13itr
   Pitavastatin-M13 [endoplasmic reticulum] ⇌ Pitavastatin-M13 [cytosol]

317. PTVSTM13te
   Pitavastatin-M13 [cytosol] ⇌ Pitavastatin-M13 [extracellular space]

318. Glucuronidation of pitavastatin in hepatocytes (PTVSTGLUChc)
   Pitavastatin + 2 UDP-D-glucuronate → Pitavastatin-glucuronide + 2 UDP  (endoplasmic reticulum)
   Genes: UGT1A1 or UGT1A3 or UGT2B7 or UGT1A4 or UGT1A6

319. Spontaneous conversion of glucuronide to lactone form of pitavastatin in hepatocytes (PTVSTLAChc)
   Pitavastatin-glucuronide → 2 D-Glucuronate + Pitavastatin-lactone  (endoplasmic reticulum)

320. Hydrolysis of latone to free acid form of pitavastatin in hepatocytes (PTVSThc)
   2 H2O + Pitavastatin-lactone → 2 H+ + Pitavastatin  (endoplasmic reticulum)
   Genes: PON3

321. Oxidation of pitavastatin to pitavastatin-M3 in hepatocytes (PTVSTM3hc)
   O2 + Pitavastatin → 2 H2O + Pitavastatin-M3  (endoplasmic reticulum)
   Genes: CYP3A4

322. PTVSTM3itr
   Pitavastatin-M3 [cytosol] ⇌ Pitavastatin-M3 [endoplasmic reticulum]

323. PTVSTLACitr
   Pitavastatin-lactone [endoplasmic reticulum] ⇌ Pitavastatin-lactone [cytosol]

324. Exit of pravastatin-lactone into hepatic vein (PTVSTLACtev)
   Pitavastatin-lactone [cytosol] ⇌ Pitavastatin-lactone [extracellular space]

325. Efflux of simvastatin by P-gp from the enterocytes into lumen (SMVtu)
   ATP [cytosol] + H2O [cytosol] + Simvastatin lactone form [cytosol] → ADP [cytosol] + H+ [cytosol] + Phosphate [cytosol] + Simvastatin lactone form [extracellular space]
   Genes: ABCB1

326. Uptake of simvastatin by enterocytes (SMVtv)
   Simvastatin lactone form [extracellular space] ⇌ Simvastatin lactone form [cytosol]

327. SMVitr
   Simvastatin lactone form [cytosol] ⇌ Simvastatin lactone form [endoplasmic reticulum]

328. Oxidation of simvastatin to 6-beta-hydroxy simvastatin (6HSMVhep)
   H+ + NADPH + O2 + Simvastatin lactone form → 6'-beta-hydroxy simvastatin lactone + H2O + NADP+  (endoplasmic reticulum)
   Genes: CYP3A4 or CYP3A5 or CYP2C8 or CYP2D6

329. Acid catalyzed rearrangement of 6-beta-hydroxy-simvastatin to 3-hydroxy simvastatin (3HSMVhep)
   6'-beta-hydroxy simvastatin lactone → 3'-hydroxy-simvastatin-lactone form  (endoplasmic reticulum)
   Genes: CYP3A4 or CYP3A5 or CYP2C8 or CYP2D6

330. 3HSMVitr
   3'-hydroxy-simvastatin-lactone form [endoplasmic reticulum] ⇌ 3'-hydroxy-simvastatin-lactone form [cytosol]

331. Conversion of 3-hydroxy simvastatin lactone to acid form (3HSMVACIDhep)
   3'-hydroxy-simvastatin-lactone form + H2O → 3'-hydroxy-simvastatin-acid form + H+  (cytosol)
   Genes: PON3

332. Efflux of 3-hydroxy-simvastatin-acid form into bile (3HSMVACIDteb)
   3'-hydroxy-simvastatin-acid form [cytosol] + ATP [cytosol] + H2O [cytosol] → 3'-hydroxy-simvastatin-acid form [extracellular space] + ADP [cytosol] + H+ [cytosol] + Phosphate [cytosol]

333. 6HSMVitr
   6'-beta-hydroxy simvastatin lactone [endoplasmic reticulum] ⇌ 6'-beta-hydroxy simvastatin lactone [cytosol]

334. Conversion of 6-beta-hydroxy simvastatin lactone to acid form (6HSMVACIDhep)
   6'-beta-hydroxy simvastatin lactone + H2O → 6'-beta-hydroxy simvastatin acid + H+  (cytosol)
   Genes: PON3

335. Efflux of 6-beta-hydroxy simvastatin acid into bile (6HSMVACIDteb)
   6'-beta-hydroxy simvastatin acid [cytosol] + ATP [cytosol] + H2O [cytosol] → 6'-beta-hydroxy simvastatin acid [extracellular space] + ADP [cytosol] + H+ [cytosol] + Phosphate [cytosol]

336. Formation of 3,5-dihydrodoil simvastatin (35DSMVhep)
   H+ + NADPH + O2 + Simvastatin lactone form → 3',5'-dihydrodiol-simvastatin-lactone form + H2O + NADP+  (endoplasmic reticulum)
   Genes: CYP3A4 or CYP3A5 or CYP2C8 or CYP2D6

337. 35DSMVitr
   3',5'-dihydrodiol-simvastatin-lactone form [endoplasmic reticulum] ⇌ 3',5'-dihydrodiol-simvastatin-lactone form [cytosol]

338. Efflux of 3,5-dihydrodiol-simvastatin-lactone form into bile (35DSMVteb)
   3',5'-dihydrodiol-simvastatin-lactone form [cytosol] + ATP [cytosol] + H2O [cytosol] → 3',5'-dihydrodiol-simvastatin-lactone form [extracellular space] + ADP [cytosol] + H+ [cytosol] + Phosphate [cytosol]

339. Oxidation of simvastatin to 6-exomethylene lactone form (6MSMVhep)
   H+ + NADPH + O2 + Simvastatin lactone form → 6'-exomethylene-simvastatin-lactone form + 2 H2O + NADP+  (endoplasmic reticulum)
   Genes: CYP3A4 or CYP3A5 or CYP2C8 or CYP2D6

340. Oxidation of 6-exomethylene simvastatin to 6-beta-hydroxy methyl simvastatin (6HMSMVhep)
   6'-exomethylene-simvastatin-lactone form + H2O + H+ + NADPH + O2 → 6'-beta-hydroxy-methyl-simvastatin-lactone form + Hydrogen peroxide + NADP+  (endoplasmic reticulum)
   Genes: CYP3A4 or CYP3A5 or CYP2C8 or CYP2D6

341. 6HMSMVitr
   6'-beta-hydroxy-methyl-simvastatin-lactone form [cytosol] ⇌ 6'-beta-hydroxy-methyl-simvastatin-lactone form [endoplasmic reticulum]

342. Oxidation of 6-exomethylene simvastatin to 6-beta-hydroxy carboxy simvastatin lactone form (6CSMVhep)
   6'-exomethylene-simvastatin-lactone form + NADPH + 2 O2 → 6'-beta-carboxy-simvastatin-lactone form + Hydrogen peroxide + NADP+  (endoplasmic reticulum)
   Genes: CYP3A4 or CYP3A5 or CYP2C8 or CYP2D6

343. 6CSMVitr
   6'-beta-carboxy-simvastatin-lactone form [cytosol] ⇌ 6'-beta-carboxy-simvastatin-lactone form [endoplasmic reticulum]

344. Conversion of simvastatin pro-drug to active form (SMVHYDROhep)
   H2O + Simvastatin lactone form → H+ + Simvastatin dihydroxy acid form  (cytosol)
   Genes: PON3

345. Conversion of open acid form to lactone form of simvastatin (SMVLAChep)
   ATP + Simvastatin dihydroxy acid form → AMP + Diphosphate + Simvastatin lactone form  (cytosol)

346. Efflux of simvastatin dihydroxy acid form into bile (SMVACIDATPteb)
   ATP [cytosol] + H2O [cytosol] + Simvastatin dihydroxy acid form [cytosol] → ADP [cytosol] + H+ [cytosol] + Phosphate [cytosol] + Simvastatin dihydroxy acid form [extracellular space]
   Genes: ABCB1

347. Efflux of simvastatin dihydroxy acid form into hepatic vein (SMVACIDtev)
   Simvastatin dihydroxy acid form [cytosol] ⇌ Simvastatin dihydroxy acid form [extracellular space]

348. SMVACIDitr
   Simvastatin dihydroxy acid form [cytosol] ⇌ Simvastatin dihydroxy acid form [endoplasmic reticulum]

349. Glucuronidation of the open acid form of simvastatin (SMVGLUChep)
   Simvastatin dihydroxy acid form + UDP-D-glucuronate → Simvastatin-acyl-glucuronide + UDP  (endoplasmic reticulum)
   Genes: UGT1A1 or UGT1A3

350. Beta-glucuronidation of simvastatin-acyl-glucuronide to simvastatin dihydroxy acid form (SMVACIDhep)
   H2O + Simvastatin-acyl-glucuronide → D-Glucuronate + H+ + Simvastatin dihydroxy acid form  (endoplasmic reticulum)
   Genes: GUSB

351. Spontaneous conversion of glucuronide to lactone form of simvastatin (SMVGLUCLAChep)
   Simvastatin-acyl-glucuronide → D-Glucuronate + Simvastatin lactone form  (endoplasmic reticulum)

352. Efflux of rosuvastatin by BCRP from the enterocytes into lumen (RSVATPtu)
   ATP [cytosol] + H2O [cytosol] + Rosuvastatin [cytosol] → ADP [cytosol] + H+ [cytosol] + Phosphate [cytosol] + Rosuvastatin [extracellular space]
   Genes: ABCG2

353. Exit of rosuvastatin into hepatic vein (RSVtev)
   Rosuvastatin [cytosol] ⇌ Rosuvastatin [extracellular space]

354. RSVitr
   Rosuvastatin [cytosol] ⇌ Rosuvastatin [endoplasmic reticulum]

355. Glucuronidation of rosuvastatin in hepatocytes (RSVGLUChc)
   Rosuvastatin + 2 UDP-D-glucuronate → Rosuvastatin-glucuronide + 2 UDP  (endoplasmic reticulum)

356. Spontaneous conversion to rosuvastatin-5S-lactone in hepatocytes (RSVLAChv)
   Rosuvastatin-glucuronide → 2 D-Glucuronate + Rosuvastatin-5S-lactone  (endoplasmic reticulum)

357. RSVLACitr
   Rosuvastatin-5S-lactone [cytosol] ⇌ Rosuvastatin-5S-lactone [endoplasmic reticulum]

358. Beta-glucuronidase of rosuvastatin-glucuronide in hepatocytes (RSVhc)
   2 H2O + Rosuvastatin-glucuronide → 2 D-Glucuronate + 2 H+ + Rosuvastatin  (endoplasmic reticulum)

359. Glucuronidation of atorvastatin to atorvastatin acyl glucuronide (G2) in hepatocytes (ATVACYLGLUChc)
   Atorvastatin-acid + UDP-D-glucuronate → Atorvastatin-acyl-glucuronide / G2 + UDP  (endoplasmic reticulum)
   Genes: UGT1A3 or UGT1A4 or UGT1A1 or UGT1A8 or UGT2B7

360. Spontaneous conversion of glucuronide (G2) to lactone form of atorvastatin (ATVLACh2r)
   Atorvastatin-acyl-glucuronide / G2 → Atorvastatin-lactone + D-Glucuronate  (endoplasmic reticulum)

361. Oxidation of atorvastatin lactone to 2-hydroxy-atorvastatin-lactone in hepatocytes (2HATVLACOXDhc)
   Atorvastatin-lactone + H+ + NADPH + O2 → 2-hydroxy-atorvastatin-lactone / ortho-hydroxy-atorvastatin lactone + H2O + NADP+  (endoplasmic reticulum)
   Genes: CYP3A4 or CYP3A5

362. Glucuronidation of 2-hydroxy-atorvastatin-lactone in hepatocytes (2HATVLACGLUChr)
   2-hydroxy-atorvastatin-lactone / ortho-hydroxy-atorvastatin lactone + UDP-D-glucuronate → 2-hydroxy-atorvastatin-lactone-glucuronide + H+ + UDP  (endoplasmic reticulum)
   Genes: UGT1A3 or UGT1A4

363. 2HATVLACGLUCitr
   2-hydroxy-atorvastatin-lactone-glucuronide [endoplasmic reticulum] ⇌ 2-hydroxy-atorvastatin-lactone-glucuronide [cytosol]

364. Efflux of 2-hydroxy-atorvastatin-lactone-glucuronide into bile (2HATVLACGLUCteb)
   2-hydroxy-atorvastatin-lactone-glucuronide [cytosol] + ATP [cytosol] + H2O [cytosol] → 2-hydroxy-atorvastatin-lactone-glucuronide [extracellular space] + ADP [cytosol] + H+ [cytosol] + Phosphate [cytosol]
   Genes: ABCC2 or ABCB1

365. Oxidation of atorvastatin lactone to 4-hydroxy-atorvastatin-lactone in hepatocytes (4HATVLACOXDhc)
   Atorvastatin-lactone + H+ + NADPH + O2 → 4-hydroxy-atorvastatin-lactone / para-hydroxy-atorvastatin lactone + H2O + NADP+  (endoplasmic reticulum)
   Genes: CYP3A4 or CYP3A5

366. Glucuronidation of atorvastatin lactone to atorvastain lactone ether glucuronide (G3) in hepatocytes (ATVLACGLCURhc)
   Atorvastatin-lactone + UDP-D-glucuronate → Atorvastatin-lactone-ether-glucuronide / G3 + H+ + UDP  (endoplasmic reticulum)
   Genes: UGT1A3 or UGT1A4 or UGT1A1 or UGT1A8 or UGT2B7

367. Spontaneous conversion of atorvastain lactone ether glucuronide (G3) to atorvastatin-lactone in hepatocytes (ATVLAChr)
   Atorvastatin-lactone-ether-glucuronide / G3 + H2O → Atorvastatin-lactone + D-Glucuronate  (endoplasmic reticulum)

368. ATVLACitr
   Atorvastatin-lactone [cytosol] ⇌ Atorvastatin-lactone [endoplasmic reticulum]

369. Glucuronidation of atorvastatin to atorvastatin ether glucuronide (G1) in hepatocytes (ATVETHGLUChc)
   Atorvastatin-acid + 2 UDP-D-glucuronate → Atorvastatin-ether-glucuronide -G1 + 2 H+ + 2 UDP  (endoplasmic reticulum)
   Genes: UGT1A3 or UGT1A4 or UGT1A9

370. Spontaneous conversion of atorvastatin ether glucuronide (G1) to atorvastatin-acid (ATVACIDhr)
   Atorvastatin-ether-glucuronide -G1 + 2 H2O → Atorvastatin-acid + 2 D-Glucuronate  (endoplasmic reticulum)

371. Uptake of torasemide into hepatocytes via OAT1 (TMDOATthc)
   2-Oxoglutarate [cytosol] + Sodium [extracellular space] + Torasemide [extracellular space] ⇌ 2-Oxoglutarate [extracellular space] + Sodium [cytosol] + Torasemide [cytosol]
   Genes: SLC22A6